One subsystem of Path2Models BMID000000140206, a genome-scale metabolic model of Cytophaga hutchinsonii (strain ATCC 33406 / NCIMB 9469): 2 reactions and 1 gene.
The model assigns no subsystems; reactions are grouped by the KEGG pathway of their KEGG reaction, so a group may be only a fragment of its pathway. Arrows are two-way because the pipeline did not curate directions.

1. 1-hydroxymethylnaphthalene:NAD+ oxidoreductase, EC 1.1.1.1
   H(+) + NADH(2-) + 1-naphthaldehyde ⇌ (1-naphthyl)methanol + NAD(+)  (intracellular)
   Genes: CHU_1246
   KEGG R06917

2. (2-naphthyl)methanol:NAD+ oxidoreductase, EC 1.1.1.1, 1.1.1.90
   H(+) + NADH(2-) + 2-naphthaldehyde ⇌ (2-naphthyl)methanol + NAD(+)  (intracellular)
   Genes: CHU_1246
   KEGG R06927

Subsystem: Naphthalene degradation